One subsystem of SRR9220044.asm1 (Gibbons-Lab/2021_microbiome_course_data), a genome-scale metabolic model of an organism or community that the file does not name: 7 reactions and 4 genes.
The model file names no subsystems; reactions are grouped by the subsystem or pathway that their identifiers have in BiGG, VMH, KEGG or MetaCyc, so a group may be only a fragment of its pathway.

reaction | equation | compartment | EC | gene rule | PMID
Hydroxymethylglutaryl CoA reductase | CoA + R Mevalonate + 2 NADP+ ⇌ 2 H+ + Hydroxymethylglutaryl CoA + 2 NADPH | cytosol | 1.1.1.34 | k141_56_120 | -
Mevalonate kinase  atp | ATP + R Mevalonate → R 5 Phosphomevalonate + ADP + H+ | cytosol | 2.7.1.36 | k141_31_20 or k141_31_22 | -
Phosphomevalonate kinase | R 5 Phosphomevalonate + ATP → R 5 Diphosphomevalonate + ADP | cytosol | 2.7.4.2 | k141_31_20 | -
Diphosphomevalonate decarboxylase | R 5 Diphosphomevalonate + ATP → ADP + CO2 + Isopentenyl diphosphate + Phosphate | cytosol | 4.1.1.33 | k141_31_21 | -
Mevalonate kinase  ctp | CTP + R Mevalonate → R 5 Phosphomevalonate + CDP + H+ | cytosol | 2.7.1.36 | k141_31_22 | -
Mevalonate kinase  gtp | GTP + R Mevalonate → R 5 Phosphomevalonate + GDP + H+ | cytosol | 2.7.1.36 | k141_31_22 | -
Mevalonate kinase  utp | R Mevalonate + UTP → R 5 Phosphomevalonate + H+ + UDP | cytosol | 2.7.1.36 | k141_31_22 | -

Subsystem: Sterol Biosynthesis